Path2Models BMID000000142283: Nitrotoluene degradation
Organism: Microcoleus sp. PCC 7113
3 reactions and 1 gene.
The model assigns no subsystems; reactions are grouped by the KEGG pathway of their KEGG reaction, so a group may be only a fragment of its pathway. Arrows are two-way because the pipeline did not curate directions.

reaction | equation | compartment | EC | gene rule | PMID
MNXR17785_i: R08042 | H2O + 2-hydroxylamino-4,6-dinitrotoluene + 2 NAD(+) ⇌ 2 H(+) + 2 NADH(2-) + 2,4,6-trinitrotoluene | intracellular | 1.-.-.- | Mic7113_5385 | -
MNXR17762_i: R08017 | 2 H(+) + 2 NADH(2-) + 2,4,6-trinitrotoluene ⇌ 4-hydroxylamino-2,6-dinitrotoluene + H2O + 2 NAD(+) | intracellular | 1.-.-.- | Mic7113_5385 | -
MNXR8970_i: R08014 | 2 H(+) + 2,4,6-trinitrotoluene + 2 NADPH ⇌ 4-hydroxylamino-2,6-dinitrotoluene + H2O + 2 NADP(+) | intracellular | 1.-.-.-, 1.7.1.- | Mic7113_5385 | -